1129792.0 (lanl/friendlyNets): Porphyrin and chlorophyll metabolism
Organism: Weissella oryzae
15 reactions and 1 gene.
The model file names no subsystems; reactions are grouped by the subsystem or pathway that their identifiers have in BiGG, VMH, KEGG or MetaCyc, so a group may be only a fragment of its pathway.

1. ATP:cobinamide Cobeta-adenosyltransferase (rxn05029_c0), EC 2.5.1.17
   ATP + H+ + Cobinamide => Triphosphate + Adenosyl cobinamide  (cytosol)

2. rxn04413 (rxn04413_c0), EC 2.7.1.156
   Adenosyl cobinamide + GTP => GDP + H+ + Adenosyl cobinamide phosphate  (cytosol)

3. Adenosyl cobinamide phosphate guanyltransferase (rxn03537_c0), EC 2.7.7.62
   Adenosyl cobinamide phosphate + GTP => Adenosylcobinamide-GDP + PPi + H+  (cytosol)

4. Adenosylcobalamin 5'-phosphate synthase (rxn03538_c0), EC 2.7.8.26
   alpha-Ribazole + Adenosylcobinamide-GDP => H+ + GMP + Calomide  (cytosol)

5. Nicotinate-nucleotide:dimethylbenzimidazole phospho-D-ribosyltransferase (rxn02897_c0), EC 2.4.2.21
   Nicotinate ribonucleotide + Dimethylbenzimidazole => H+ + Niacin + alpha-Ribazole 5'-phosphate  (cytosol)

6. alpha-ribazole 5-phosphate phosphatase (rxn03150_c0), EC 3.1.3.73
   alpha-Ribazole 5'-phosphate + H2O => alpha-Ribazole + Phosphate  (cytosol)

7. L-Glutamate:tRNA(Glu) ligase (AMP-forming) (rxn06937_c0), EC 6.1.1.17, 6.1.1.24
   tRNA-Glu + ATP + L-Glutamate => L-Glutamyl-tRNA-Glu + PPi + AMP + H+  (cytosol)
   Genes: GAK31400.1 or GAK31400.1

8. L-glutamate-semialdehyde: NADP+ oxidoreductase(L-glutamyl-tRNA(Glu)-forming) (rxn06591_c0), EC 1.2.1.70
   NADPH + H+ + L-Glutamyl-tRNA-Glu => NADP + L-Glutamate1-semialdehyde + tRNA-Glu  (cytosol)

9. (S)-4-Amino-5-oxopentanoate 4,5-aminomutase (rxn01629_c0), EC 5.4.3.8
   L-Glutamate1-semialdehyde => 5-Aminolevulinate  (cytosol)

10. 5-aminolevulinate hydro-lyase (adding 5-aminolevulinate and cyclizing; porphobilinogen-forming) (rxn00029_c0), EC 4.2.1.24
   2 5-Aminolevulinate => 2 H2O + H+ + Porphobilinogen  (cytosol)

11. porphobilinogen:(4-[2-carboxyethyl]-3-[carboxymethyl]pyrrol-2-yl)methyltransferase (hydrolysing) (rxn00060_c0), EC 2.5.1.61, 4.3.1.8
   4 Porphobilinogen + H2O => Hydroxymethylbilane + 4 NH3  (cytosol)

12. Hydroxymethylbilane hydro-lyase(cyclizing) (rxn02264_c0), EC 4.2.1.75
   Hydroxymethylbilane => UroporphyrinogenIII + H2O  (cytosol)

13. S-Adenosyl-L-methionine:uroporphyrin-III C-methyltransferase (rxn02287_c0), EC 2.1.1.107
   2 S-Adenosyl-L-methionine + UroporphyrinogenIII => 2 S-Adenosyl-homocysteine + H+ + Precorrin 2  (cytosol)

14. S-Adenosyl-L-methionine:uroporphyrin-III C-methyltransferase (rxn02774_c0), EC 1.3.1.76
   Precorrin 2 + NAD => Sirohydrochlorin + NADH + 2 H+  (cytosol)

15. S-Adenosyl-L-methionine:uroporphyrin-III C-methyltransferase (rxn02056_c0), EC 4.99.1.4
   Sirohydrochlorin + Fe2+ => 2 H+ + Siroheme  (cytosol)